Cardiolipin Biosynthesis CL(16:1(9Z)/22:5(4Z,7Z,10Z,13Z,16Z)/22:5(7Z,10Z,13Z,16Z,19Z)/18:2(9Z,12Z)) (SMP0069292, PW070305)

Organism: Mus musculus
Category: Metabolite Pathway / Metabolic
Propagated by homology from SMP0027843

Summary:
Cardiolipin (CL) is an important component of the inner mitochondrial membrane where it constitutes about 20% of the total lipid composition. It is essential for the optimal function of numerous enzymes that are involved in mitochondrial energy metabolism (Wikipedia). Cardiolipin biosynthesis occurs mainly in the mitochondria, but there also exists an alternative synthesis route for CDP-diacylglycerol that takes place in the endoplasmic reticulum. This second route may supplement this pathway. All membrane-localized enzymes are coloured dark green in the image. First, dihydroxyacetone phosphate (or glycerone phosphate) from glycolysis is used by the cytosolic enzyme glycerol-3-phosphate dehydrogenase [NAD(+)] to synthesize sn-glycerol 3-phosphate. Second, the mitochondrial outer membrane enzyme glycerol-3-phosphate acyltransferase esterifies an acyl-group to the sn-1 position of sn-glycerol 3-phosphate to form 1-acyl-sn-glycerol 3-phosphate (lysophosphatidic acid or LPA). Third, the enzyme 1-acyl-sn-glycerol-3-phosphate acyltransferase converts LPA into phosphatidic acid (PA or 1,2-diacyl-sn-glycerol 3-phosphate) by esterifying an acyl-group to the sn-2 position of the glycerol backbone. PA is then transferred to the inner mitochondrial membrane to continue cardiolipin synthesis. Fourth, magnesium-dependent phosphatidate cytidylyltransferase catalyzes the conversion of PA into CDP-diacylglycerol. Fifth, CDP-diacylglycerol--glycerol-3-phosphate 3-phosphatidyltransferase synthesizes phosphatidylglycerophosphate (PGP). Sixth, phosphatidylglycerophosphatase and protein-tyrosine phosphatase dephosphorylates PGP to form phosphatidylglycerol (PG). Last, cardiolipin synthase catalyzes the synthesis of cardiolipin by transferring a phosphatidyl group from a second CDP-diacylglycerol to PG. It requires a divalent metal cation cofactor.

Proteins:
Glycerol-3-phosphate acyltransferase 1, mitochondrial (Gpam, Q61586); Phosphatidylglycerophosphatase and protein-tyrosine phosphatase 1 (Ptpmt1, Q66GT5); CDP-diacylglycerol--glycerol-3-phosphate 3-phosphatidyltransferase, mitochondrial (Pgs1, Q8BHF7); Phosphatidate cytidylyltransferase 2 (Cds2, Q99L43); 1-acyl-sn-glycerol-3-phosphate acyltransferase epsilon (Agpat5, Q9D1E8); Cardiolipin synthase (CMP-forming) (Crls1, Q80ZM8); Glycerol-3-phosphate dehydrogenase [NAD(+)], cytoplasmic (Gpd1, P13707)

Metabolites:
CDP-DG(16:1(9Z)/22:5(4Z,7Z,10Z,13Z,16Z)); CDP-DG(22:5(7Z,10Z,13Z,16Z,19Z)/18:2(9Z,12Z)); CL(16:1(9Z)/22:5(4Z,7Z,10Z,13Z,16Z)/22:5(7Z,10Z,13Z,16Z,19Z)/18:2(9Z,12Z)); Coenzyme A; Cytidine monophosphate; Cytidine triphosphate; Dihydroxyacetone phosphate; Glycerol 3-phosphate; Hydrogen Ion; LPA(16:1(9Z)/0:0); NAD; NADH; Osbondoyl-CoA; PA(16:1(9Z)/22:5(4Z,7Z,10Z,13Z,16Z)); PG(16:1(9Z)/22:5(4Z,7Z,10Z,13Z,16Z)); PGP(16:1(9Z)/22:5(4Z,7Z,10Z,13Z,16Z)); Palmitoleyl-CoA; Phosphate; Pyrophosphate; Water

Reactions and transport:
1. NADH + Dihydroxyacetone phosphate + Hydrogen Ion => NAD + Glycerol 3-phosphate; catalyst: Glycerol-3-phosphate dehydrogenase [NAD(+)], cytoplasmic (Gpd1)
2. Palmitoleyl-CoA + Glycerol 3-phosphate => Coenzyme A + LPA(16:1(9Z)/0:0); catalyst: Glycerol-3-phosphate acyltransferase 1, mitochondrial (Gpam)
3. Osbondoyl-CoA + LPA(16:1(9Z)/0:0) => PA(16:1(9Z)/22:5(4Z,7Z,10Z,13Z,16Z)) + Coenzyme A; catalyst: 1-acyl-sn-glycerol-3-phosphate acyltransferase epsilon (Agpat5)
4. Transport: PA(16:1(9Z)/22:5(4Z,7Z,10Z,13Z,16Z)) [Mitochondrial Outer Membrane] => PA(16:1(9Z)/22:5(4Z,7Z,10Z,13Z,16Z)) [Mitochondrial Inner Membrane]
5. PA(16:1(9Z)/22:5(4Z,7Z,10Z,13Z,16Z)) + Cytidine triphosphate => Pyrophosphate + CDP-DG(16:1(9Z)/22:5(4Z,7Z,10Z,13Z,16Z)); catalyst: Phosphatidate cytidylyltransferase 2 (Cds2); EC 2.7.7.41
6. Glycerol 3-phosphate + CDP-DG(16:1(9Z)/22:5(4Z,7Z,10Z,13Z,16Z)) => Cytidine monophosphate + PGP(16:1(9Z)/22:5(4Z,7Z,10Z,13Z,16Z)); catalyst: CDP-diacylglycerol--glycerol-3-phosphate 3-phosphatidyltransferase, mitochondrial (Pgs1); EC 2.7.8.5
7. PGP(16:1(9Z)/22:5(4Z,7Z,10Z,13Z,16Z)) + Water => PG(16:1(9Z)/22:5(4Z,7Z,10Z,13Z,16Z)) + Phosphate; catalyst: Phosphatidylglycerophosphatase and protein-tyrosine phosphatase 1 (Ptpmt1)
8. CDP-DG(22:5(7Z,10Z,13Z,16Z,19Z)/18:2(9Z,12Z)) + PG(16:1(9Z)/22:5(4Z,7Z,10Z,13Z,16Z)) => Cytidine monophosphate + CL(16:1(9Z)/22:5(4Z,7Z,10Z,13Z,16Z)/22:5(7Z,10Z,13Z,16Z,19Z)/18:2(9Z,12Z)); catalyst: Cardiolipin synthase (CMP-forming) (Crls1)

Linked pathways:
Glycolysis via Dihydroxyacetone phosphate

References:
PMID 22409430